One subsystem of 1206743.4 (emmamglass/ProbioticsAndWomensHealth), a genome-scale metabolic model of Nocardia veterana NBRC 100344: 6 reactions and 7 genes.
The model file names no subsystems; reactions are grouped by the subsystem or pathway that their identifiers have in BiGG, VMH, KEGG or MetaCyc, so a group may be only a fragment of its pathway.
Identifiers like nno:NONO_c72120 are KEGG genes, often of other species, which seem to stand in for this genome's matching genes.

1. Acetate Kinase (Ec:2.7.2.1), EC 2.7.2.15
   ATP + Acetate ⇌ ADP + Acetylphosphate  (cytosol)
   Genes: nno:NONO_c72120

2. Acetyl-Coa:Phosphate Acetyltransferase, EC 2.3.1.8
   Phosphate + Acetyl-CoA ⇌ CoA + Acetylphosphate  (cytosol)
   Genes: nno:NONO_c72130

3. 3-Sulfino-L-alanine carboxy-lyase, EC 4.1.1.15, 4.1.1.29
   H+ + 3-Sulfinoalanine → Hypotaurine + CO2  (cytosol)
   Genes: nno:NONO_c05860

4. 3-Sulfo-L-Alanine Carboxy-Lyase (Taurine-Forming), EC 4.1.1.-, 4.1.1.15, 4.1.1.29
   H+ + L-Cysteate → CO2 + Taurine  (cytosol)
   Genes: nno:NONO_c05860

5. Taurine, 2-oxoglutarate:O2 oxidoreductase (sulfite-forming), EC 1.14.11.17
   Taurine + O2 + 2-Oxoglutarate → Aminoacetaldehyde + CO2 + Succinate + Sulfite  (cytosol)
   Genes: abs:AZOBR_p270240 or acd:AOLE_09570

6. (5-L-Glutamyl)-Peptide:Taurine 5-Glutamyltransferase, EC 2.3.2.2
   (5-L-Glutamyl)-peptide + Taurine ⇌ 5-Glutamyl-taurine + Peptide  (cytosol)
   Genes: nno:NONO_c44950 or amd:AMED_0106

Genes: abs:AZOBR_p270240, acd:AOLE_09570, nno:NONO_c72120, nno:NONO_c05860, nno:NONO_c44950, amd:AMED_0106, nno:NONO_c72130

Subsystem: Taurine and hypotaurine metabolism